Generated by homology with MetaCyc database (JunGeng/Microbiota-D3): UDP-N-acetylmuramoyl-pentapeptide biosynthesis I (meso-diaminopimelate containing)
Organism: Eggerthella lenta DSM 2243
8 reactions and 9 genes.

1. glutamate racemase (GLUTRACE-RXN), EC 5.1.1.3
   L-glutamate <-> D-glutamate  (system)
   Genes: murI [WP_015760861.1]
   Rhea 12816; KEGG R00260

2. UDP-N-acetylmuramoylalanine--D-glutamate ligase;UDP-N-acetylmuramoyl-L-alaninemdashD-glutamate ligase (UDP-NACMURALA-GLU-LIG-RXN), EC 6.3.2.9
   ATP + UDP-N-acetyl-alpha-D-muramoyl-L-alanine + D-glutamate -> ADP + H+ + phosphate + UDP-N-acetyl-alpha-D-muramoyl-L-alanyl-D-glutamate  (system)
   Genes: WP_015760957.1
   Rhea 16430; KEGG R02783

3. UDP-N-acetylmuramoyl-L-alanyl-D-glutamatemdash2,6-diaminopimelate ligase;UDP-N-acetylmuramoyl-L-alanyl-D-glutamate--2,6-diaminopimelate ligase (UDP-NACMURALGLDAPLIG-RXN), EC 6.3.2.13
   ATP + meso-diaminopimelate + UDP-N-acetyl-alpha-D-muramoyl-L-alanyl-D-glutamate -> ADP + H+ + phosphate + UDP-N-acetyl-alpha-D-muramoyl-L-alanyl-gamma-D-glutamyl-meso-2,6-diaminopimelate  (system)
   Genes: WP_015760959.1
   Rhea 23677; KEGG R02788

4. D-alanyl-D-alanine-adding enzyme;UDP-N-acetylmuramoyl-tripeptide--D-alanyl-D-alanine ligase (UDP-NACMURALGLDAPAALIG-RXN), EC 6.3.2.10
   ATP + D-alanyl-D-alanine + UDP-N-acetyl-alpha-D-muramoyl-L-alanyl-gamma-D-glutamyl-meso-2,6-diaminopimelate -> ADP + UDP-N-acetyl-alpha-D-muramoyl-L-alanyl-gamma-D-glutamyl-meso-2,6-diaminopimeloyl-D-alanyl-D-alanine + H+ + phosphate  (system)
   Genes: WP_015760958.1
   Rhea 28375; KEGG R04617

5. D-alanine-D-alanine ligase;D-alaninemdashD-alanine ligase;D-alanine--D-alanine ligase;D-alanine:D-alanine ligase (DALADALALIG-RXN), EC 6.3.2.4
   ATP + 2 D-alanine -> ADP + D-alanyl-D-alanine + H+ + phosphate  (system)
   Genes: LUA64_RS13960 [WP_009608495.1] or WP_035584523.1
   Rhea 11224; KEGG R01150

6. UDP-N-acetylglucosamine 1-carboxyvinyltransferase;UDP-N-acetylglucosamine enolpyruvyl transferase (UDPNACETYLGLUCOSAMENOLPYRTRANS-RXN), EC 2.5.1.7
   phosphoenolpyruvate + UDP-N-acetyl-alpha-D-glucosamine -> phosphate + UDP-N-acetyl-alpha-D-glucosamine-enolpyruvate  (system)
   Genes: WP_009304763.1
   Rhea 18682; KEGG R00660

7. UDP-N-acetylenolpyruvylglucosamine reductase;UDP-N-acetylenolpyruvoylglucosamine reductase (UDPNACETYLMURAMATEDEHYDROG-RXN), EC 1.3.1.98
   NADPH + H+ + UDP-N-acetyl-alpha-D-glucosamine-enolpyruvate -> NADP+ + UDP-N-acetyl-alpha-D-muramate  (system)
   Genes: murB [WP_009304418.1] or murB [WP_009306248.1]
   Rhea 12250; KEGG R03192

8. UDP-N-acetylmuramatemdashL-alanine ligase;UDP-N-acetylmuramate--L-alanine ligase;UDP-N-acetylmuramoyl--L-alanine ligase (UDP-NACMUR-ALA-LIG-RXN), EC 6.3.2.8
   ATP + L-alanine + UDP-N-acetyl-alpha-D-muramate -> ADP + UDP-N-acetyl-alpha-D-muramoyl-L-alanine + H+ + phosphate  (system)
   Genes: WP_009306249.1
   Rhea 23373; KEGG R03193

Genes: murI, LUA64_RS13960, WP_035584523.1, murB, WP_009304763.1, WP_015760959.1, WP_015760958.1, WP_015760957.1, WP_009306249.1